291644.0 (lanl/friendlyNets): One carbon pool by folate
Organism: Bacteroides salyersiae
10 reactions and 10 genes.
The model file names no subsystems; reactions are grouped by the subsystem or pathway that their identifiers have in BiGG, VMH, KEGG or MetaCyc, so a group may be only a fragment of its pathway.

1. 5-methyltetrahydrofolate:NADP+ oxidoreductase (rxn00910_c0), EC 1.5.1.20
   NADP + 5-Methyltetrahydrofolate ⇌ NADPH + 5-10-Methylenetetrahydrofolate + H+  (cytosol)
   Genes: metF [WP_005934550.1]

2. 5,10-methylenetetrahydrofolate:NADP+ oxidoreductase (rxn00907_c0), EC 1.5.1.5
   NADP + 5-10-Methylenetetrahydrofolate ⇌ 5-10-Methenyltetrahydrofolate + NADPH  (cytosol)
   Genes: WP_005930201.1

3. 5,10-Methenyltetrahydrofolate 5-hydrolase(decyclizing) (rxn01211_c0), EC 3.5.4.9
   H2O + 5-10-Methenyltetrahydrofolate ⇌ H+ + 10-Formyltetrahydrofolate  (cytosol)
   Genes: WP_005930201.1

4. 5-Formiminotetrahydrofolate ammonia-lyase (cyclizing) (rxn01654_c0), EC 4.3.1.4
   NH3 + 5-10-Methenyltetrahydrofolate → 5-Formiminotetrahydrofolate + 2 H+  (cytosol)
   Genes: RB604_RS01885 [WP_007480120.1]

5. rxn03005 (rxn03005_c0), EC 2.1.2.2
   N-Formyl-GAR + 2 H+ + Tetrahydrofolate ⇌ GAR + H2O + 5-10-Methenyltetrahydrofolate  (cytosol)
   Genes: purN [WP_007479344.1]

6. S-Aminomethyldihydrolipoylprotein:(6S)-tetrahydrofolate aminomethyltransferase (ammonia-forming) (rxn01652_c0), EC 2.1.2.10
   H2O + 5-10-Methenyltetrahydrofolate ⇌ H+ + 5-Formyltetrahydrofolate  (cytosol)
   Genes: WP_151873680.1

7. 5-Formyltetrahydrofolate cyclo-ligase (ADP-forming) (rxn01653_c0), EC 6.3.3.2
   5-Formyltetrahydrofolate + ATP → ADP + Phosphate + 5-10-Methenyltetrahydrofolate  (cytosol)
   Genes: RB604_RS09080 [WP_025819104.1]

8. Formate:tetrahydrofolate ligase (ADP-forming) (rxn00690_c0), EC 6.3.4.3
   ATP + Formate + Tetrahydrofolate → ADP + Phosphate + 10-Formyltetrahydrofolate  (cytosol)
   Genes: RB604_RS14745 [WP_005932071.1]

9. 5,6,7,8-Tetrahydrofolate:NADP+ oxidoreductase (rxn00686_c0), EC 1.5.1.3
   NADP + Tetrahydrofolate ⇌ NADPH + H+ + Dihydrofolate  (cytosol)
   Genes: WP_021935464.1 or WP_118029694.1 or WP_041926187.1

10. Dihydrofolate:NADP+ oxidoreductase (rxn01602_c0), EC 1.5.1.3
   Dihydrofolate + NADP ⇌ Folate + NADPH + H+  (cytosol)
   Genes: WP_021935464.1 or WP_118029694.1 or WP_041926187.1

Genes: metF, WP_005930201.1, RB604_RS01885, RB604_RS09080, RB604_RS14745, purN, WP_151873680.1, WP_021935464.1, WP_118029694.1, WP_041926187.1